Methylococcus capsulatus str. Bath (ModelSEED/ProjectNotebooks): D-Alanine metabolism
Organism: Methylococcus capsulatus str. Bath
3 reactions and 3 genes.
The model file names no subsystems; reactions are grouped by the subsystem or pathway that their identifiers have in BiGG, VMH, KEGG or MetaCyc, so a group may be only a fragment of its pathway.

reaction | equation | compartment | EC | gene rule | PMID
L-Alanine racemase | L-Alanine <-> D-Alanine | cytosol | 5.1.1.1 | peg_1414 | -
D-AlanineD-Alanine ligase (ADP-forming) | ATP + 2 D-Alanine -> ADP + H+ + Phosphate + Ala-Ala | cytosol | 6.3.2.4 | peg_2365 | -
D-Alanine:2-oxoglutarate aminotransferase | D-Alanine + 2-Oxoglutarate <-> Pyruvate + D-Glutamate | cytosol | 2.6.1.21 | peg_295 | -

Genes: peg_2365, peg_295, peg_1414